Cardiolipin Biosynthesis CL(14:1(11Z)/15:0/15:1(11Z)/26:1(11Z)) (PW009722)

Organism: Saccharomyces cerevisiae S288C
Source: YMDB

Reactions of these enzymes among the pathway's metabolites
1. PA(14:1(11Z)/15:0) + Hydrogen Ion + Cytidine triphosphate => Pyrophosphate + CDP-DG(14:1(11Z)/15:0); enzyme: Phosphatidate cytidylyltransferase (CDS1), Phosphatidate cytidylyltransferase, mitochondrial (TAM41)
2. CDP-DG(14:1(11Z)/15:0) + Glycerol 3-phosphate => PGP(16:0/16:0) + Hydrogen Ion + Cytidine monophosphate; enzyme: CDP-diacylglycerol--glycerol-3-phosphate 3-phosphatidyltransferase (PGS1)
3. PGP(16:0/16:0) + water => phosphate + PG(16:0/16:0); enzyme: Phosphatidylglycerophosphatase GEP4, mitochondrial (GEP4)
4. PG(16:0/16:0) + CDP-DG(15:1(11Z)/26:1(11Z)) => Cytidine monophosphate + Hydrogen Ion + CL(14:1(11Z)/15:0/15:1(11Z)/26:1(11Z)); enzyme: Cardiolipin synthase (CRD1)
5. CL(14:1(11Z)/15:0/15:1(11Z)/26:1(11Z)) => 1-MLCL(0:0/16:0/16:0/16:0); enzyme: Cld1p (N1P9W4)
6. 2-MLCL(16:0/16:0/16:0/0:0) => CL(14:1(11Z)/15:0/15:1(11Z)/26:1(11Z)); enzyme: Taz1p (N1NWI7)

Proteins
Probable 1-acyl-sn-glycerol-3-phosphate acyltransferase (SLC1, YDL052C, P33333); Glycerol-3-phosphate O-acyltransferase 1 (GPT1, YBL011W, P32784); Glycerol-3-phosphate O-acyltransferase 2 (GPT2, YKR067W, P36148); Lysophospholipid acyltransferase (ALE1, YOR175C, Q08548); CDP-diacylglycerol--glycerol-3-phosphate 3-phosphatidyltransferase (PGS1, YCL004W, P25578); Phosphatidate cytidylyltransferase (CDS1, YBR029C, P38221); Cardiolipin synthase (CRD1, YDL142C, Q07560); Lipase 5 (TGL5, YOR081C, Q12043); Lipase 4 (TGL4, YKR089C, P36165); Phosphatidylglycerophosphatase GEP4, mitochondrial (GEP4, YHR100C, P38812); Taz1p (N1NWI7); Cld1p (N1P9W4); Mitochondrial distribution and morphology protein 35 (MDM35, YKL053C-A, O60200); Mitochondrial distribution and morphology protein 10 (MDM10, YAL010C, P18409); Maintenance of mitochondrial morphology protein 1 (MMM1, YLL006W, P41800); Mitochondrial distribution and morphology protein 34 (MDM34, YGL219C, P53083); Phosphatidate cytidylyltransferase, mitochondrial (TAM41, YGR046W, P53230); Protein UPS1, mitochondrial (UPS1, YLR193C, Q05776); Lysophosphatidic acid:oleoyl-CoA acyltransferase 1 (LOA1, YPR139C, Q06508); Mitochondrial distribution and morphology protein 12 (MDM12, YOL009C, Q92328)

Metabolites
Coenzyme A; Glycerol 3-phosphate; Pyrophosphate; LPA(16:0/0:0); Cytidine triphosphate; Palmityl-CoA; Dihydroxyacetone phosphate; Cytidine monophosphate; NADPH; NADP; hexadec-2-enoyl-CoA; palmitoyl-CoA; hydron; water; phosphate; PA(16:0/16:1(9Z)); CL(14:1(11Z)/15:0/15:1(11Z)/26:1(11Z)); 1-MLCL(0:0/16:0/16:0/16:0); 2-MLCL(16:0/16:0/16:0/0:0); CDP-DG(14:1(11Z)/15:0); CDP-DG(15:1(11Z)/26:1(11Z)); PA(14:1(11Z)/15:0); PGP(16:0/16:0); PG(16:0/16:0); Glycerone phosphate